Mitsuokella_SEED_model (itsamit/BovineGut): Tyrosine metabolism
Organism: an organism or community that the file does not name
3 reactions and 2 genes.
The model file names no subsystems; reactions are grouped by the subsystem or pathway that their identifiers have in BiGG, VMH, KEGG or MetaCyc, so a group may be only a fragment of its pathway.

reaction | equation | compartment | EC | gene rule | PMID
rxn01717_c0: S-Adenosyl-L-methionine:tyramine N-methyltransferase | S-Adenosyl-L-methionine + Tyramine ⇌ S-Adenosyl-homocysteine + H+ + N-Methyltyramine | cytosol_0 | 2.1.1.27 | fig|6666666.1104745.peg.2425 | -
rxn03333_c0: 3,4-Dihydroxyphenylethyleneglycol:NAD+ oxidoreductase | NAD + 3,4-Dihydroxyphenylethyleneglycol ⇌ NADH + H+ + 3,4-Dihydroxymandelaldehyde | cytosol_0 | 1.1.1.1 | fig|6666666.1104745.peg.243 | -
rxn00521_c0: L tyrosine phenol lyase deaminating pyruvate forming | H2O + L-Tyrosine → NH3 + Phenol + Pyruvate | cytosol_0 | 4.1.99.2 | unknown gene | -

Genes: fig|6666666.1104745.peg.2425, fig|6666666.1104745.peg.243